# Cardiolipin Biosynthesis CL(16:0/18:2(9Z,12Z)/20:1(11Z)/22:1(13Z)) (SMP0081140, PW082156)

Organism: Arabidopsis thaliana
Category: Metabolite Pathway / Metabolic

## Summary
Cardiolipin (CL) is an important component of the inner mitochondrial membrane, and it is essential for the optimal function of numerous enzymes that are involved in mitochondrial energy metabolism (Wikipedia). Cardiolipin biosynthesis occurs mainly in the mitochondria. All membrane-localized enzymes are coloured dark green in the image. First, dihydroxyacetone phosphate (or glycerone phosphate) from glycolysis is used by the chloroplastic enzyme glycerol-3-phosphate dehydrogenase [NAD(+)] to synthesize sn-glycerol 3-phosphate. Second, the mitochondrial enzyme glycerol-3-phosphate acyltransferase esterifies an acyl-group to the sn-1 position of sn-glycerol 3-phosphate to form 1-acyl-sn-glycerol 3-phosphate (lysophosphatidic acid or LPA). Third, the enzyme 1-acyl-sn-glycerol-3-phosphate acyltransferase converts LPA into phosphatidic acid (PA or 1,2-diacyl-sn-glycerol 3-phosphate) by esterifying an acyl-group to the sn-2 position of the glycerol backbone. PA is then transferred to the inner mitochondrial membrane to continue cardiolipin synthesis. Fourth, magnesium-dependent phosphatidate cytidylyltransferase catalyzes the conversion of PA into CDP-diacylglycerol. Fifth, CDP-diacylglycerol--glycerol-3-phosphate 3-phosphatidyltransferase synthesizes phosphatidylglycerophosphate (PGP). Sixth, phosphatidylglycerophosphatase and protein-tyrosine phosphatase dephosphorylates PGP to form phosphatidylglycerol (PG). Last, cardiolipin synthase catalyzes the synthesis of cardiolipin by transferring a phosphatidyl group from a second CDP-diacylglycerol to PG. It requires a divalent metal cation cofactor.

## Reactions
1. NADH + Dihydroxyacetone phosphate + Hydrogen Ion => NAD + Glycerol 3-phosphate; enzyme: Glycerol-3-phosphate dehydrogenase [NAD(+)], chloroplastic (DHAPRD)
2. Palmityl-CoA + Glycerol 3-phosphate => Coenzyme A + LPA(16:0/0:0); enzyme: glycerol-3-phosphate acyltransferase 1 (GPAT1)
3. Linoleoyl-CoA + LPA(16:0/0:0) => Coenzyme A + PA(16:0/18:2(9Z,12Z)); enzyme: 1-acyl-sn-glycerol-3-phosphate acyltransferase 3 (LPAT3)
4. Transport: PA(16:0/18:2(9Z,12Z)) [Mitochondrial Outer Membrane] => PA(16:0/18:2(9Z,12Z)) [Mitochondrial Inner Membrane]
5. Cytidine triphosphate + PA(16:0/18:2(9Z,12Z)) => CDP-DG(16:0/18:2(9Z,12Z)) + Pyrophosphate; enzyme: Phosphatidate cytidylyltransferase 1 (CDS1); EC 2.7.7.41
6. CDP-DG(16:0/18:2(9Z,12Z)) + Glycerol 3-phosphate => Cytidine monophosphate + PGP(16:0/18:2(9Z,12Z)); enzyme: CDP-diacylglycerol--glycerol-3-phosphate 3-phosphatidyltransferase 1, chloroplastic (PGP1); EC 2.7.8.5
7. Water + PGP(16:0/18:2(9Z,12Z)) => PG(16:0/18:2(9Z,12Z)) + Phosphate; enzyme: Putative dual specificity protein phosphatase DSP8 (AT2G35680)
8. PG(16:0/18:2(9Z,12Z)) + CDP-DG(20:1(11Z)/22:1(13Z)) => Cytidine monophosphate + CL(16:0/18:2(9Z,12Z)/20:1(11Z)/22:1(13Z)); enzyme: Cardiolipin synthase (CMP-forming), mitochondrial (CLS)

## Linked pathways
Glycolysis via Dihydroxyacetone phosphate

## Proteins
Cardiolipin synthase (CMP-forming), mitochondrial (CLS, Q93YW7); Phosphatidate cytidylyltransferase 1 (CDS1, O04928); 1-acyl-sn-glycerol-3-phosphate acyltransferase 3 (LPAT3, Q9SYC8); Putative dual specificity protein phosphatase DSP8 (AT2G35680, Q9ZQP1); glycerol-3-phosphate acyltransferase 1 (GPAT1, Q9SHJ5); CDP-diacylglycerol--glycerol-3-phosphate 3-phosphatidyltransferase 1, chloroplastic (PGP1, O80952); Glycerol-3-phosphate dehydrogenase [NAD(+)] 1, chloroplastic (DHAPRD, Q9SCX9)

## Metabolites
CDP-DG(16:0/18:2(9Z,12Z)); CDP-DG(20:1(11Z)/22:1(13Z)); CL(16:0/18:2(9Z,12Z)/20:1(11Z)/22:1(13Z)); Coenzyme A; Cytidine monophosphate; Cytidine triphosphate; Dihydroxyacetone phosphate; Glycerol 3-phosphate; Hydrogen Ion; LPA(16:0/0:0); Linoleoyl-CoA; NAD; NADH; PA(16:0/18:2(9Z,12Z)); PG(16:0/18:2(9Z,12Z)); PGP(16:0/18:2(9Z,12Z)); Palmityl-CoA; Phosphate; Pyrophosphate; Water

## References
PMID 22409430, PMID 22303259, PMID 9628582, PMID 27862469, PMID 14593172, PMID 12897259, PMID 11130712, PMID 14993207, PMID 9085581, PMID 12068104, PMID 10617197